One subsystem of Path2Models BMID000000142443, a genome-scale metabolic model of Francisella tularensis subsp. tularensis (strain NE061598): 2 reactions and 2 genes.
The model assigns no subsystems; reactions are grouped by the KEGG pathway of their KEGG reaction, so a group may be only a fragment of its pathway. Arrows are two-way because the pipeline did not curate directions.

1. D-alanine:D-alanine ligase (ADP-forming), EC 6.3.2.4
   H(+) + D-alanyl-D-alanine + ADP + phosphate <-> 2 D-alanine zwitterion + ATP  (intracellular)
   Genes: NE061598_01055
   KEGG R01150

2. alanine racemase, EC 5.1.1.1
   D-alanine zwitterion <-> L-alanine zwitterion  (intracellular)
   Genes: NE061598_03265
   KEGG R00401

Subsystem: D-Alanine metabolism